69713.4 (emmamglass/ProbioticsAndWomensHealth): Ascorbate and aldarate metabolism
Organism: Treponema socranskii subsp. buccale
3 reactions and 5 genes.
The model file names no subsystems; reactions are grouped by the subsystem or pathway that their identifiers have in BiGG, VMH, KEGG or MetaCyc, so a group may be only a fragment of its pathway.
The model names genes by KEGG entries, such as lgo:JCM16774_0252. These are probably homologs, not this organism's own genes.

reaction | equation | compartment | EC | gene rule | PMID
rxn07486 | L-Ascorbate + Protein N-pros-phosphohistidine ⇌ L-Ascorbate 6-phosphate + Protein histidine | cytosol | 2.7.1.69 | lgo:JCM16774_0252 or tphg:FUT81_09375 or bcl:ABC0946 | -
L-Gulono-1,4-lactone lactonohydrolase | L-Gulonolactone + H2O ⇌ Gulonate + H+ | cytosol | 3.1.1.17, 3.1.1.25 | psl:Psta_4204 | -
L-Galactose:Nad+ 1-Oxidoreductase | L-Galactose + NAD ⇌ L-Galactono-1,4-lactone + NADH + H+ | cytosol | 1.1.1.122, 1.1.1.316 | palb:EJC50_26820 | -

Genes: lgo:JCM16774_0252, tphg:FUT81_09375, bcl:ABC0946, psl:Psta_4204, palb:EJC50_26820